Cardiolipin Biosynthesis CL(a-15:0/i-17:0/19:0/i-21:0) (SMP0521014)

Organism: Mus musculus
Category: Metabolite Pathway / Metabolic

Description
Cardiolipin (CL) is an important component of the inner mitochondrial membrane where it constitutes about 20% of the total lipid composition. It is essential for the optimal function of numerous enzymes that are involved in mitochondrial energy metabolism (Wikipedia). Cardiolipin biosynthesis occurs mainly in the mitochondria, but there also exists an alternative synthesis route for CDP-diacylglycerol that takes place in the endoplasmic reticulum. This second route may supplement this pathway. All membrane-localized enzymes are coloured dark green in the image. First, dihydroxyacetone phosphate (or glycerone phosphate) from glycolysis is used by the cytosolic enzyme glycerol-3-phosphate dehydrogenase [NAD(+)] to synthesize sn-glycerol 3-phosphate. Second, the mitochondrial outer membrane enzyme glycerol-3-phosphate acyltransferase esterifies an acyl-group to the sn-1 position of sn-glycerol 3-phosphate to form 1-acyl-sn-glycerol 3-phosphate (lysophosphatidic acid or LPA). Third, the enzyme 1-acyl-sn-glycerol-3-phosphate acyltransferase converts LPA into phosphatidic acid (PA or 1,2-diacyl-sn-glycerol 3-phosphate) by esterifying an acyl-group to the sn-2 position of the glycerol backbone. PA is then transferred to the inner mitochondrial membrane to continue cardiolipin synthesis. Fourth, magnesium-dependent phosphatidate cytidylyltransferase catalyzes the conversion of PA into CDP-diacylglycerol. Fifth, CDP-diacylglycerol--glycerol-3-phosphate 3-phosphatidyltransferase synthesizes phosphatidylglycerophosphate (PGP). Sixth, phosphatidylglycerophosphatase and protein-tyrosine phosphatase dephosphorylates PGP to form phosphatidylglycerol (PG). Last, cardiolipin synthase catalyzes the synthesis of cardiolipin by transferring a phosphatidyl group from a second CDP-diacylglycerol to PG. It requires a divalent metal cation cofactor.

Reactions among these elements
1. Dihydroxyacetone phosphate + NADH => Glycerol 3-phosphate + NAD; enzyme: Glycerol-3-phosphate dehydrogenase [NAD(+)], cytoplasmic (Gpd1)

Proteins
Glycerol-3-phosphate dehydrogenase [NAD(+)], cytoplasmic (Gpd1, P13707); Glycerol-3-phosphate dehydrogenase [NAD(+)], cytoplasmic (Gpd1, Q5DTS5); 1-Acyl-sn-glycerol-3-phosphate acyltransferase epsilon (Agpat5, Q9D1E8); 1-acyl-sn-glycerol-3-phosphate acyltransferase epsilon (Agpat5, Q8CGN6); Phosphatidate cytidylyltransferase 2 (Cds2, Q99L43); Phosphatidate cytidylyltransferase 2 (Cds2, Q6NSU1); CDP-diacylglycerol--glycerol-3-phosphate 3-phosphatidyltransferase, mitochondrial (Pgs1, Q8BHF7); CDP-diacylglycerol--glycerol-3-phosphate 3-phosphatidyltransferase, mitochondrial (Pgs1, Q8R4R7); Phosphatidylglycerophosphatase and protein-tyrosine phosphatase 1 (Ptpmt1, Q66GT5); Phosphatidylglycerophosphatase and protein-tyrosine phosphatase 1 (Ptpmt1, Q9D622); Glycerol-3-phosphate acyltransferase; Cardiolipin synthase

Genes in the diagram
Gpam, Crls1

Metabolites
Anteisopentadecanoyl-CoA; CDP-DG(a-15:0/i-17:0); Coenzyme A; Cytidine monophosphate; Cytidine triphosphate; Dihydroxyacetone phosphate; Glycerol 3-phosphate; Hydrogen Ion; Isoheptadecanoyl-CoA; NAD; NADH; PG(16:0/16:0); Phosphate; Pyrophosphate; Water

References
PMID 3027100, PMID 3755721, PMID 3015943, PMID 1721057, PMID 16682971, PMID 16141072